A KEGG organism pathway
Organism: Klebsiella pneumoniae JM45 (Prokaryotes > Bacteria > Enterobacteria > Klebsiella)
Derived from the reference map by orthology, which does not show that the pathway is active here.

[Reaction sequence 1]
1. Pyruvate => (S)-2-Acetolactate. (S)-2-Acetolactate + CO2 <=> 2 Pyruvate (R00226, EC 2.2.1.6). Catalysed by acetolactate synthase I/II/III large subunit: N559_0067, N559_0877, N559_1149, N559_2228, N559_4349, N559_5019; acetolactate synthase I/III small subunit: N559_0068, N559_4348; acetolactate synthase II small subunit: N559_5018.
2. (S)-2-Acetolactate <=> 3-Hydroxy-3-methyl-2-oxobutanoic acid (R05071, EC 1.1.1.86). Catalysed by ketol-acid reductoisomerase: N559_5012.
3. 3-Hydroxy-3-methyl-2-oxobutanoic acid => (R)-2,3-Dihydroxy-3-methylbutanoate. (R)-2,3-Dihydroxy-3-methylbutanoate + NADP+ <=> 3-Hydroxy-3-methyl-2-oxobutanoic acid + NADPH + H+ (R04440, EC 1.1.1.86). Catalysed by ketol-acid reductoisomerase: N559_5012.
* Alternative to steps 2-3: (S)-2-Acetolactate => (R)-2,3-Dihydroxy-3-methylbutanoate. (R)-2,3-Dihydroxy-3-methylbutanoate + NADP+ <=> (S)-2-Acetolactate + NADPH + H+ (R04439, EC 1.1.1.86). Catalysed by ketol-acid reductoisomerase: N559_5012.
4. (R)-2,3-Dihydroxy-3-methylbutanoate => 3-Methyl-2-oxobutanoic acid. (R)-2,3-Dihydroxy-3-methylbutanoate <=> 3-Methyl-2-oxobutanoic acid + H2O (R04441, EC 4.2.1.9). Catalysed by dihydroxy-acid dehydratase: N559_5016.
5. 3-Methyl-2-oxobutanoic acid <=> L-Valine. L-Valine + 2-Oxoglutarate <=> 3-Methyl-2-oxobutanoic acid + L-Glutamate (R01214, EC 2.6.1.42). Catalysed by branched-chain amino acid aminotransferase: N559_5017.
6. New starting compound: 2-Oxobutanoate => (S)-2-Aceto-2-hydroxybutanoate. Pyruvate + 2-Oxobutanoate <=> (S)-2-Aceto-2-hydroxybutanoate + CO2 (R08648, EC 2.2.1.6). Catalysed by acetolactate synthase I/II/III large subunit: N559_0067, N559_0877, N559_1149, N559_2228, N559_4349, N559_5019; acetolactate synthase I/III small subunit: N559_0068, N559_4348; acetolactate synthase II small subunit: N559_5018.
7. (S)-2-Aceto-2-hydroxybutanoate <=> (R)-3-Hydroxy-3-methyl-2-oxopentanoate (R05069, EC 1.1.1.86). Catalysed by ketol-acid reductoisomerase: N559_5012.
8. (R)-3-Hydroxy-3-methyl-2-oxopentanoate => (R)-2,3-Dihydroxy-3-methylpentanoate. (R)-2,3-Dihydroxy-3-methylpentanoate + NADP+ <=> (R)-3-Hydroxy-3-methyl-2-oxopentanoate + NADPH + H+ (R05068, EC 1.1.1.86). Catalysed by ketol-acid reductoisomerase: N559_5012.
9. (R)-2,3-Dihydroxy-3-methylpentanoate => (S)-3-Methyl-2-oxopentanoic acid. (R)-2,3-Dihydroxy-3-methylpentanoate <=> (S)-3-Methyl-2-oxopentanoic acid + H2O (R05070, EC 4.2.1.9). Catalysed by dihydroxy-acid dehydratase: N559_5016.
10. (S)-3-Methyl-2-oxopentanoic acid <=> L-Isoleucine. L-Isoleucine + 2-Oxoglutarate <=> (S)-3-Methyl-2-oxopentanoic acid + L-Glutamate (R02199, EC 2.6.1.42). Catalysed by branched-chain amino acid aminotransferase: N559_5017.

[Reaction sequence 2]
1. Oxaloacetate + Acetyl-CoA => Citrate. Citrate + CoA <=> Acetyl-CoA + H2O + Oxaloacetate (R00351, EC 2.3.3.1). Catalysed by citrate synthase: N559_3598, N559_3860.
2. Citrate => Isocitrate. Citrate <=> cis-Aconitate + H2O (R01325, EC 4.2.1.3). Catalysed by aconitate hydratase 2 / 2-methylisocitrate dehydratase: N559_4302; aconitate hydratase A / 2-methylisocitrate dehydratase: N559_3003. Then: Isocitrate <=> cis-Aconitate + H2O (R01900, EC 4.2.1.3). Catalysed by aconitate hydratase 2 / 2-methylisocitrate dehydratase: N559_4302; aconitate hydratase A / 2-methylisocitrate dehydratase: N559_3003. Alternatively: Citrate <=> Isocitrate (R01324, EC 4.2.1.3). Catalysed by aconitate hydratase 2 / 2-methylisocitrate dehydratase: N559_4302; aconitate hydratase A / 2-methylisocitrate dehydratase: N559_3003.
3. Isocitrate => 2-Oxoglutarate. Isocitrate + NADP+ <=> Oxalosuccinate + NADPH + H+ (R01899, EC 1.1.1.42). Catalysed by isocitrate dehydrogenase: N559_3151. Then: Oxalosuccinate <=> 2-Oxoglutarate + CO2 (R00268, EC 1.1.1.42). Catalysed by isocitrate dehydrogenase: N559_3151. Alternatively: Isocitrate + NADP+ <=> 2-Oxoglutarate + CO2 + NADPH + H+ (R00267, EC 1.1.1.42). Catalysed by isocitrate dehydrogenase: N559_3151.

[Reaction sequence 3]
1. L-Glutamate => N-Acetyl-L-glutamate. Acetyl-CoA + L-Glutamate <=> CoA + N-Acetyl-L-glutamate (R00259, EC 2.3.1.1). Catalysed by amino-acid N-acetyltransferase: N559_1013.
2. N-Acetyl-L-glutamate => N-Acetyl-L-glutamate 5-phosphate. ATP + N-Acetyl-L-glutamate <=> ADP + N-Acetyl-L-glutamate 5-phosphate (R02649, EC 2.7.2.8). Catalysed by acetylglutamate kinase: N559_5031.
3. N-Acetyl-L-glutamate 5-phosphate => N-Acetyl-L-glutamate 5-semialdehyde. N-Acetyl-L-glutamate 5-semialdehyde + Orthophosphate + NADP+ <=> N-Acetyl-L-glutamate 5-phosphate + NADPH + H+ (R03443, EC 1.2.1.38). Catalysed by N-acetyl-gamma-glutamyl-phosphate reductase: N559_5032.
4. N-Acetyl-L-glutamate 5-semialdehyde => N-Acetylornithine. N-Acetylornithine + 2-Oxoglutarate <=> N-Acetyl-L-glutamate 5-semialdehyde + L-Glutamate (R02283, EC 2.6.1.11). Catalysed by acetylornithine/N-succinyldiaminopimelate aminotransferase: N559_0409.
5. N-Acetylornithine => L-Ornithine. N-Acetylornithine + H2O <=> Acetate + L-Ornithine (R00669, EC 3.5.1.16). Catalysed by acetylornithine deacetylase: N559_5033.

[Reaction sequence 4]
1. 3-Methyl-2-oxobutanoic acid + Acetyl-CoA => alpha-Isopropylmalate. alpha-Isopropylmalate + CoA <=> Acetyl-CoA + 3-Methyl-2-oxobutanoic acid + H2O (R01213, EC 2.3.3.13). Catalysed by 2-isopropylmalate synthase: N559_1216, N559_4351.
2. alpha-Isopropylmalate => (2R,3S)-3-Isopropylmalate. alpha-Isopropylmalate <=> 2-Isopropylmaleate + H2O (R03968, EC 4.2.1.33). Catalysed by 3-isopropylmalate/(R)-2-methylmalate dehydratase large subunit: N559_4353; 3-isopropylmalate/(R)-2-methylmalate dehydratase small subunit: N559_4354. Then: (2R,3S)-3-Isopropylmalate <=> 2-Isopropylmaleate + H2O (R04001, EC 4.2.1.33). Catalysed by 3-isopropylmalate/(R)-2-methylmalate dehydratase large subunit: N559_4353; 3-isopropylmalate/(R)-2-methylmalate dehydratase small subunit: N559_4354.
3. (2R,3S)-3-Isopropylmalate => 4-Methyl-2-oxopentanoate. (2R,3S)-3-Isopropylmalate + NAD+ <=> (2S)-2-Isopropyl-3-oxosuccinate + NADH + H+ (R04426, EC 1.1.1.85). Catalysed by 3-isopropylmalate dehydrogenase: N559_4352. Then: 4-Methyl-2-oxopentanoate + CO2 <=> (2S)-2-Isopropyl-3-oxosuccinate (R01652). Non-enzymatic.

[Reaction sequence 5]
1. Pyruvate + Thiamin diphosphate => 2-(alpha-Hydroxyethyl)thiamine diphosphate. Pyruvate + Thiamin diphosphate <=> 2-(alpha-Hydroxyethyl)thiamine diphosphate + CO2 (R00014, EC 1.2.4.1, 2.2.1.6). Catalysed by pyruvate dehydrogenase E1 component: N559_4309; acetolactate synthase I/II/III large subunit: N559_0067, N559_0877, N559_1149, N559_2228, N559_4349, N559_5019; acetolactate synthase I/III small subunit: N559_0068, N559_4348; acetolactate synthase II small subunit: N559_5018.
2. 2-(alpha-Hydroxyethyl)thiamine diphosphate + Enzyme N6-(lipoyl)lysine <=> [Dihydrolipoyllysine-residue acetyltransferase] S-acetyldihydrolipoyllysine + Thiamin diphosphate (R03270, EC 1.2.4.1). Catalysed by pyruvate dehydrogenase E1 component: N559_4309.
3. [Dihydrolipoyllysine-residue acetyltransferase] S-acetyldihydrolipoyllysine => Acetyl-CoA + Enzyme N6-(dihydrolipoyl)lysine. Acetyl-CoA + Enzyme N6-(dihydrolipoyl)lysine <=> CoA + [Dihydrolipoyllysine-residue acetyltransferase] S-acetyldihydrolipoyllysine (R02569, EC 2.3.1.12). Catalysed by pyruvate dehydrogenase E2 component (dihydrolipoyllysine-residue acetyltransferase): N559_4151, N559_4308.
* Alternative to steps 1-3: Pyruvate => Acetyl-CoA. Pyruvate + CoA + NAD+ <=> Acetyl-CoA + CO2 + NADH + H+ (R00209, EC 1.2.1.104). Catalysed by pyruvate dehydrogenase E1 component: N559_4309; dihydrolipoyl dehydrogenase: N559_4152, N559_4307; pyruvate dehydrogenase E2 component (dihydrolipoyllysine-residue acetyltransferase): N559_4151, N559_4308. Alternatively: 2 Reduced ferredoxin + Acetyl-CoA + CO2 + 2 H+ <=> 2 Oxidized ferredoxin + Pyruvate + CoA (R01196, EC 1.2.7.1). Catalysed by pyruvate-ferredoxin/flavodoxin oxidoreductase: N559_2877. Alternatively: Pyruvate + CoA + Oxidized flavodoxin <=> Acetyl-CoA + CO2 + Reduced flavodoxin (R10866, EC 1.2.8.1). Catalysed by pyruvate-ferredoxin/flavodoxin oxidoreductase: N559_2877.
4. Enzyme N6-(dihydrolipoyl)lysine => Enzyme N6-(lipoyl)lysine. Enzyme N6-(dihydrolipoyl)lysine + NAD+ <=> Enzyme N6-(lipoyl)lysine + NADH + H+ (R07618, EC 1.8.1.4). Catalysed by dihydrolipoyl dehydrogenase: N559_4152, N559_4307.

[Reaction sequence 6 (genes listed for only part of it)]
1. L-Aspartate => 4-Phospho-L-aspartate. ATP + L-Aspartate <=> ADP + 4-Phospho-L-aspartate (R00480, EC 2.7.2.4). Catalysed by aspartate kinase: N559_4889.
2. 4-Phospho-L-aspartate => L-Aspartate 4-semialdehyde. L-Aspartate 4-semialdehyde + Orthophosphate + NADP+ <=> 4-Phospho-L-aspartate + NADPH + H+ (R02291, EC 1.2.1.11). Catalysed by aspartate-semialdehyde dehydrogenase: N559_0355, N559_2528.
3. L-Aspartate 4-semialdehyde => L-2,4-Diaminobutanoate. L-Glutamate + L-Aspartate 4-semialdehyde <=> 2-Oxoglutarate + L-2,4-Diaminobutanoate (R06977, EC 2.6.1.76). Catalysed by diaminobutyrate-2-oxoglutarate transaminase: N559_2498.
4. L-2,4-Diaminobutanoate => N(gamma)-Acetyldiaminobutyrate. Reaction R06978. No gene is listed for this step.
5. N(gamma)-Acetyldiaminobutyrate => Ectoine. Reaction R06979. No gene is listed for this step.

[Reaction sequence 7 (genes listed for only part of it)]
1. Pyruvate => (R)-2-Methylmalate. Reaction R07399. No gene is listed for this step.
2. (R)-2-Methylmalate => 2-Methylmaleate. (R)-2-Methylmalate <=> 2-Methylmaleate + H2O (R03896, EC 4.2.1.35). Catalysed by 3-isopropylmalate/(R)-2-methylmalate dehydratase large subunit: N559_4353; 3-isopropylmalate/(R)-2-methylmalate dehydratase small subunit: N559_4354.
3. 2-Methylmaleate => D-erythro-3-Methylmalate. 2-Methylmaleate + H2O <=> D-erythro-3-Methylmalate (R03898, EC 4.2.1.35). Catalysed by 3-isopropylmalate/(R)-2-methylmalate dehydratase large subunit: N559_4353; 3-isopropylmalate/(R)-2-methylmalate dehydratase small subunit: N559_4354.
4. D-erythro-3-Methylmalate => 2-Oxobutanoate. 2-Oxobutanoate + CO2 + NADH + H+ <=> D-erythro-3-Methylmalate + NAD+ (R00994, EC 1.1.1.85). Catalysed by 3-isopropylmalate dehydrogenase: N559_4352.

[Further reactions]
* 2-Oxoglutarate <=> L-Glutamate. L-Alanine + 2-Oxoglutarate <=> Pyruvate + L-Glutamate (R00258, EC 2.6.1.2). Catalysed by alanine-synthesizing transaminase: N559_1572.
* Links 2-Oxoglutarate + L-Phenylalanine and L-Glutamate + Phenylpyruvate. L-Phenylalanine + 2-Oxoglutarate <=> Phenylpyruvate + L-Glutamate (R00694, EC 2.6.1.1). Catalysed by aspartate aminotransferase: N559_3322.
* Links 2-Oxoglutarate + L-Tyrosine and L-Glutamate + 3-(4-Hydroxyphenyl)pyruvate. L-Tyrosine + 2-Oxoglutarate <=> 3-(4-Hydroxyphenyl)pyruvate + L-Glutamate (R00734, EC 2.6.1.1). Catalysed by aspartate aminotransferase: N559_3322.
* 2-Oxoglutarate => Succinyl-CoA. 2-Oxoglutarate + CoA + NAD+ <=> Succinyl-CoA + CO2 + NADH + H+ (R08549, EC 1.2.1.105). Catalysed by 2-oxoglutarate dehydrogenase E1 component: N559_3592; dihydrolipoyl dehydrogenase: N559_4152, N559_4307; 2-oxoglutarate dehydrogenase E2 component (dihydrolipoamide succinyltransferase): N559_3591.
* 2-Oxoadipate => Glutaryl-CoA. 2-Oxoadipate + CoA + NAD+ <=> Glutaryl-CoA + CO2 + NADH + H+ (R01933, EC 1.2.1.-). Catalysed by dihydrolipoyl dehydrogenase: N559_4152, N559_4307; 2-oxoglutarate dehydrogenase E2 component (dihydrolipoamide succinyltransferase): N559_3591.
* 2-Oxoadipate <=> L-2-Aminoadipate. L-2-Aminoadipate + 2-Oxoglutarate <=> 2-Oxoadipate + L-Glutamate (R01939, EC 2.6.1.39). Catalysed by 2-aminoadipate transaminase: N559_0766.
* (S)-2-Acetolactate => (R)-Acetoin. (S)-2-Acetolactate <=> (R)-Acetoin + CO2 (R02948, EC 4.1.1.5). Catalysed by acetolactate decarboxylase: N559_2229.
* 3-Methyl-2-oxobutanoic acid => 2-Methylpropanoyl-CoA. 3-Methyl-2-oxobutanoic acid + CoA + NAD+ <=> 2-Methylpropanoyl-CoA + CO2 + NADH + H+ (R01210, EC 1.2.1.25). Catalysed by dihydrolipoyl dehydrogenase: N559_4152, N559_4307.
* 2-Oxobutanoate <=> (S)-2-Aminobutanoate. (S)-2-Aminobutanoate + 2-Oxoglutarate <=> 2-Oxobutanoate + L-Glutamate (R10991, EC 2.6.1.42). Catalysed by branched-chain amino acid aminotransferase: N559_5017.
* (S)-3-Methyl-2-oxopentanoic acid => (S)-2-Methylbutanoyl-CoA. (S)-3-Methyl-2-oxopentanoic acid + CoA + NAD+ <=> (S)-2-Methylbutanoyl-CoA + CO2 + NADH + H+ (R03171, EC 1.2.1.25). Catalysed by dihydrolipoyl dehydrogenase: N559_4152, N559_4307.
* Oxaloacetate <=> L-Aspartate. L-Aspartate + 2-Oxoglutarate <=> Oxaloacetate + L-Glutamate (R00355, EC 2.6.1.1). Catalysed by aspartate aminotransferase: N559_3322.
* alpha-Isopropylmalate => (2R,3S)-3-Isopropylmalate. (2R,3S)-3-Isopropylmalate <=> alpha-Isopropylmalate (R10170, EC 4.2.1.33). Catalysed by 3-isopropylmalate/(R)-2-methylmalate dehydratase large subunit: N559_4353; 3-isopropylmalate/(R)-2-methylmalate dehydratase small subunit: N559_4354.
* (2R,3S)-3-Isopropylmalate => 4-Methyl-2-oxopentanoate. (2R,3S)-3-Isopropylmalate + NAD+ <=> 4-Methyl-2-oxopentanoate + CO2 + NADH + H+ (R10052, EC 1.1.1.85). Catalysed by 3-isopropylmalate dehydrogenase: N559_4352.
* 4-Methyl-2-oxopentanoate <=> L-Leucine. L-Leucine + 2-Oxoglutarate <=> 4-Methyl-2-oxopentanoate + L-Glutamate (R01090, EC 2.6.1.42). Catalysed by branched-chain amino acid aminotransferase: N559_5017.
* 4-Methyl-2-oxopentanoate => 3-Methylbutanoyl-CoA. 4-Methyl-2-oxopentanoate + CoA + NAD+ <=> 3-Methylbutanoyl-CoA + CO2 + NADH + H+ (R01651, EC 1.2.1.25). Catalysed by dihydrolipoyl dehydrogenase: N559_4152, N559_4307.
* L-Alanine <=> Pyruvate. L-Alanine + Glyoxylate <=> Pyruvate + Glycine (R00369, EC 2.6.1.-). Catalysed by 2-aminoadipate transaminase: N559_0766.
* 2-(2'-Methylthio)ethylmalic acid <=> 3-(2'-Methylthio)ethylmalic acid (R08620, EC 4.2.1.170). Catalysed by 3-isopropylmalate/(R)-2-methylmalate dehydratase large subunit: N559_4353.
* Links 2-Oxo-5-methylthiopentanoic acid and Homomethionine. 2-Oxo-5-methylthiopentanoic acid + L-Amino acid <=> Homomethionine + 2-Oxo acid (R08622, EC 2.6.1.-). Catalysed by branched-chain amino acid aminotransferase: N559_5017.
* 2-(3'-Methylthio)propylmalic acid <=> 3-(3'-Methylthio)propylmalic acid (R08624, EC 4.2.1.170). Catalysed by 3-isopropylmalate/(R)-2-methylmalate dehydratase large subunit: N559_4353.
* Links 2-Oxo-6-methylthiohexanoic acid and Dihomomethionine. 2-Oxo-6-methylthiohexanoic acid + L-Amino acid <=> Dihomomethionine + 2-Oxo acid (R08626, EC 2.6.1.-). Catalysed by branched-chain amino acid aminotransferase: N559_5017.
* 2-(4'-Methylthio)butylmalic acid <=> 3-(4'-Methylthio)butylmalic acid (R08628, EC 4.2.1.170). Catalysed by 3-isopropylmalate/(R)-2-methylmalate dehydratase large subunit: N559_4353.
* 2-(5'-Methylthio)pentylmalic acid <=> 3-(5'-Methylthio)pentylmalic acid (R08634, EC 4.2.1.170). Catalysed by 3-isopropylmalate/(R)-2-methylmalate dehydratase large subunit: N559_4353.
* 2-(6'-Methylthio)hexylmalic acid <=> 3-(6'-Methylthio)hexylmalic acid (R08641, EC 4.2.1.170). Catalysed by 3-isopropylmalate/(R)-2-methylmalate dehydratase large subunit: N559_4353.
* 2-(7'-Methylthio)heptylmalic acid <=> 3-(7'-Methylthio)heptylmalic acid (R08645, EC 4.2.1.170). Catalysed by 3-isopropylmalate/(R)-2-methylmalate dehydratase large subunit: N559_4353.

Name of this pathway: 2-Oxocarboxylic acid metabolism - Klebsiella pneumoniae JM45
KEGG pathway kpj01210
Class: Pathway map

[Modules complete in this genome]
* Valine/isoleucine biosynthesis, pyruvate => valine / 2-oxobutanoate => isoleucine (M00019)
* Ornithine biosynthesis, glutamate => ornithine (M00028)
* Citrate cycle, first carbon oxidation, oxaloacetate => 2-oxoglutarate (M00010)
* Citrate cycle, second carbon oxidation, 2-oxoglutarate => oxaloacetate (M00011)
* Leucine biosynthesis, 2-oxoisovalerate => 2-oxoisocaproate (M00432)
* Pyruvate oxidation, pyruvate => acetyl-CoA (M00307)
